Tryptophan metabolism in Lactobacillus kitasatonis DSM 16761 = JCM 1039
Subsystem of Lactobacillus kitasatonis DSM 16761 = JCM 1039 (Tjmoutinho/Lactobacillus), a genome-scale metabolic model of Lactobacillus kitasatonis DSM 16761 = JCM 1039. It holds 5 reactions and 2 genes.
The model file names no subsystems; reactions are grouped by the subsystem or pathway that their identifiers have in BiGG, VMH, KEGG or MetaCyc, so a group may be only a fragment of its pathway.

1. 5-Hydroxykynurenamine decarboxy-lyase (rxn03360_c), EC 4.1.1.28
   CO2 + 5-Hydroxykynurenamine <-> H+ + 5-Hydroxykynurenine  (cytosol)
   Genes: 1423767_._3_._peg_._1433

2. L-Tryptophan decarboxy-lyase (rxn00484_c), EC 4.1.1.105, 4.1.1.28
   L-Tryptophan + H+ -> CO2 + Tryptamine  (cytosol)
   Genes: 1423767_._3_._peg_._1433

3. rxn03366 (rxn03366_c), EC 1.2.1.-
   H2O + NADP + 5-(2'-Formylethyl)-4,6-dihydroxypicolinate <-> NADPH + 2 H+ + 5-(2'-Carboxyethyl)-4,6-dihydroxypicolinate  (cytosol)
   Genes: 1423767_._3_._peg_._1947

4. rxn03365 (rxn03365_c), EC 1.2.1.-
   H2O + NAD + 5-(2'-Formylethyl)-4,6-dihydroxypicolinate <-> NADH + 2 H+ + 5-(2'-Carboxyethyl)-4,6-dihydroxypicolinate  (cytosol)
   Genes: 1423767_._3_._peg_._1947

5. 5-Hydroxy-L-tryptophan decarboxy-lyase (rxn01948_c), EC 4.1.1.28
   H+ + 5-Hydroxy-L-tryptophan <-> CO2 + Serotonin  (cytosol)
   Genes: 1423767_._3_._peg_._1433

Genes: 1423767_._3_._peg_._1433, 1423767_._3_._peg_._1947